One subsystem of 1505 (RamanLab/minRerouting), a genome-scale metabolic model of Escherichia coli str. K-12 substr. MG1655: 118 reactions and 86 genes.

1. Hydrogen sulfide oxidation
   2 O2 + Hydrogen sulfide -> 2 H+ + Sulfate  (cytosol)

2. O2 transport via diffusion (periplasm)
   O2 [periplasm] <-> O2 [cytosol]
   Genes: none (spontaneous)

3. Sulfate transport via ABC system (periplasm), EC 3.6.3.25
   ATP [cytosol] + H2O [cytosol] + Sulfate [periplasm] -> H+ [cytosol] + ADP [cytosol] + Phosphate [cytosol] + Sulfate [cytosol]
   Genes: (cysW and cysU and cysA and cysP) or (modB and modC and modA) or (cysA and cysW and cysU and sbp)

4. Thiosulfate transport via ABC system (periplasm), EC 3.6.3.25
   ATP [cytosol] + H2O [cytosol] + Thiosulfate [periplasm] -> H+ [cytosol] + ADP [cytosol] + Phosphate [cytosol] + Thiosulfate [cytosol]
   Genes: (cysW and cysA and cysU and sbp) or (cysA and cysP and cysU and cysW)

5. FMNH2-dependent monooxygenase, EC 1.14.14.5
   O2 + Isethionic acid + Reduced FMN -> H+ + Sulfite + H2O + FMN + Glycolaldehyde  (cytosol)
   Genes: ssuD

6. Ferroxamine transport via ABC system (periplasm)
   ATP [cytosol] + H2O [cytosol] + Generic ferrioxamine-Fe-III [periplasm] -> H+ [cytosol] + ADP [cytosol] + Phosphate [cytosol] + Generic ferrioxamine-Fe-III [cytosol]
   Genes: fhuD and fhuB and fhuC

7. Ferroxamine reductase
   FADH2 + 2 Generic ferrioxamine-Fe-III -> 2 H+ + 2 Fe2+ + 2 Ferroxamine minus Fe(3) + FAD  (cytosol)
   Genes: fhuF

8. Iron (Fe+2) transport out via proton antiport (periplasm)
   H+ [periplasm] + Fe2+ [cytosol] -> H+ [cytosol] + Fe2+ [periplasm]
   Genes: fieF

9. Iron (II) transport via ABC system (periplasm)
   Fe2+ [periplasm] + ATP [cytosol] + H2O [cytosol] -> H+ [cytosol] + ADP [cytosol] + Phosphate [cytosol] + Fe2+ [cytosol]
   Genes: feoB

10. Ferroxidase, EC 1.16.3.1
   4 Fe2+ + 4 H+ + O2 -> 2 H2O + 4 Iron (Fe3+)  (periplasm)
   Genes: cueO or bfr

11. Iron (III) transport via ABC system (periplasm to cytoplasm), EC 3.6.3.30
   ATP [cytosol] + H2O [cytosol] + Iron (Fe3+) [periplasm] -> H+ [cytosol] + ADP [cytosol] + Phosphate [cytosol] + Iron (Fe3+) [cytosol]

12. Iron (II) transport in via proton symport (periplasm)
   Fe2+ [periplasm] + H+ [periplasm] -> H+ [cytosol] + Fe2+ [cytosol]
   Genes: mntH

13. Iron (+2) transport in via permease (no H+)
   Fe2+ [periplasm] -> Fe2+ [cytosol]
   Genes: zupT

14. Ferroxamine (minus Fe3) secretion (to periplasm)
   H+ [periplasm] + Ferroxamine minus Fe(3) [cytosol] -> H+ [cytosol] + Ferroxamine minus Fe(3) [periplasm]

15. Ferroxamine (minus Fe3) secretion (to extracellular)
   H+ [periplasm] + Ferroxamine minus Fe(3) [periplasm] -> H+ [cytosol] + Ferroxamine minus Fe(3) [extracellular space]

16. Ferroxamine Fe3-loading reaction (spontaneous)
   Iron (Fe3+) + Ferroxamine minus Fe(3) -> Generic ferrioxamine-Fe-III  (extracellular space)
   Genes: none (spontaneous)

17. Ferroxamine reductase
   2 Generic ferrioxamine-Fe-III + Reduced FMN -> 2 H+ + 2 Fe2+ + FMN + 2 Ferroxamine minus Fe(3)  (cytosol)
   Genes: fhuF

18. Ferroxamine reductase
   2 Generic ferrioxamine-Fe-III + Reduced riboflavin -> 2 H+ + 2 Fe2+ + Riboflavin + 2 Ferroxamine minus Fe(3)  (cytosol)
   Genes: fhuF

19. Fe-enterobactin transport via ABC system (periplasm), EC 3.6.3.34
   ATP [cytosol] + Fe-enterobactin [periplasm] + H2O [cytosol] -> H+ [cytosol] + ADP [cytosol] + Phosphate [cytosol] + Fe-enterobactin [cytosol]
   Genes: fepG and fepB and fepD and fepC

20. Fe-enterobactin reduction (Fe(III)-unloading)
   FADH2 + 2 Fe-enterobactin -> 2 H+ + 2 Fe2+ + 2 Enterochelin + FAD  (cytosol)

21. Enterochelin Esterase, EC 3.1.1
   3 H2O + Enterochelin -> 3 H+ + 3 2,3-dihydroxybenzoylserine  (cytosol)
   Genes: fes

22. Fe-enterobactin reduction (Fe(III)-unloading)
   Reduced riboflavin + 2 Fe-enterobactin -> 2 H+ + 2 Fe2+ + Riboflavin + 2 Enterochelin  (cytosol)

23. Fe-enterobactin reduction (Fe(III)-unloading)
   Reduced FMN + 2 Fe-enterobactin -> 2 H+ + 2 Fe2+ + FMN + 2 Enterochelin  (cytosol)

24. Enterochelin Esterase (Fe containing)
   H2O + Fe-enterobactin -> 2-3-dihydroxybenzoylserine trimer-Fe-III  (cytosol)
   Genes: fes

25. Fe(III)-(2,3-dihydroxybenzoylserine)3 reductase via NADPH
   NADPH + 2 2-3-dihydroxybenzoylserine trimer-Fe-III -> 3 H+ + 2 Fe2+ + 2 2-3-dihydroxybenzoylserine trimer + NADP+  (cytosol)
   Genes: nfeF

26. Fe-enterobactin reduction via nadph
   NADPH + 2 Fe-enterobactin -> H+ + 2 Fe2+ + NADP+ + 2 Enterochelin  (cytosol)
   Genes: nfeF

27. Ferrichrome transport via ABC system (periplasm), EC 3.6.3.34
   ATP [cytosol] + Ferrichrome [periplasm] + H2O [cytosol] -> H+ [cytosol] + ADP [cytosol] + Phosphate [cytosol] + Ferrichrome [cytosol]
   Genes: fhuB and fhuD and fhuC

28. Ferrichrome reductase
   2 Ferrichrome + Reduced riboflavin -> 2 H+ + 2 Ferrichrome minus Fe(III) + 2 Fe2+ + Riboflavin  (cytosol)

29. Ferrichrome (minus Fe) secretion (to periplasm)
   H+ [periplasm] + Ferrichrome minus Fe(III) [cytosol] -> H+ [cytosol] + Ferrichrome minus Fe(III) [periplasm]

30. Ferrichrome (minus Fe) secretion (to extracellular)
   H+ [periplasm] + Ferrichrome minus Fe(III) [periplasm] -> H+ [cytosol] + Ferrichrome minus Fe(III) [extracellular space]

31. Ferrichrome Fe(III)-loading reaction (spontaneous)
   Ferrichrome minus Fe(III) + Iron (Fe3+) -> Ferrichrome  (extracellular space)
   Genes: none (spontaneous)

32. Ferrichrome reductase
   FADH2 + 2 Ferrichrome -> 2 H+ + 2 Ferrichrome minus Fe(III) + 2 Fe2+ + FAD  (cytosol)

33. Ferrichrome reductase
   2 Ferrichrome + Reduced FMN -> 2 H+ + 2 Ferrichrome minus Fe(III) + 2 Fe2+ + FMN  (cytosol)

34. Iron transport from ferric-dicitrate via ABC system (periplasm)
   ATP [cytosol] + H2O [cytosol] + Fe(III)dicitrate [periplasm] -> H+ [cytosol] + ADP [cytosol] + Phosphate [cytosol] + Iron (Fe3+) [cytosol] + 2 Citrate [cytosol]
   Genes: fecE and fecD and fecC and fecB

35. FMNH2-dependent monooxygenase (ethanesulfonate)
   O2 + Reduced FMN + Ethanesulfonate -> H+ + Sulfite + H2O + FMN + Acetaldehyde  (cytosol)
   Genes: ssuD

36. FMNH2-dependent monooxygenase (butanesulfonate), EC 1.14.14.5
   O2 + Butanesulfonate + Reduced FMN -> H+ + Butanal + Sulfite + H2O + FMN  (cytosol)
   Genes: ssuD

37. Enterochelin transport (secretion periplasm)
   H+ [periplasm] + Enterochelin [periplasm] -> H+ [cytosol] + Enterochelin [extracellular space]
   Genes: tolC

38. Enterobactin Fe(III) binding (spontaneous)
   Enterochelin + Iron (Fe3+) -> Fe-enterobactin  (extracellular space)
   Genes: none (spontaneous)

39. FMNH2-dependent monooxygenase (sulfoacetate)
   Sulfoacetate + O2 + Reduced FMN -> H+ + Glyoxylate + Sulfite + H2O + FMN  (cytosol)
   Genes: ssuD

40. Cyanide sulfurtransferase (periplasmic), EC 2.8.1.1
   Hydrogen cyanide + Thiosulfate -> Thiocyanate + H+ + Sulfite  (periplasm)
   Genes: pspE

41. Copper (Cu +1) ABC transporter (periplasm), EC 3.6.3.54
   ATP [cytosol] + H2O [cytosol] + Cu+ [cytosol] -> H+ [cytosol] + ADP [cytosol] + Phosphate [cytosol] + Cu+ [periplasm]
   Genes: copA

42. Cuprous Oxidase (Cu+1), EC 1.16.3
   4 H+ + O2 + 4 Cu+ -> 4 Copper + 2 H2O  (periplasm)
   Genes: cueO

43. Copper transport in via permease (no H+)
   Copper [periplasm] -> Copper [cytosol]
   Genes: zupT

44. Copper (Cu+2) ABC transporter (periplasm), EC 3.6.3, 3.6.3.4
   ATP [cytosol] + H2O [cytosol] + Copper [cytosol] -> H+ [cytosol] + Copper [periplasm] + ADP [cytosol] + Phosphate [cytosol]
   Genes: zntA

45. Mercury (Hg+2) ABC transporter (periplasm)
   Mercury charged 2 [cytosol] + ATP [cytosol] + H2O [cytosol] -> H+ [cytosol] + ADP [cytosol] + Phosphate [cytosol] + Mercury charged 2 [periplasm]
   Genes: zntA

46. NO transport (diffusion)
   Nitric oxide [periplasm] <-> Nitric oxide [cytosol]
   Genes: none (spontaneous)

47. Nitrious oxide transport (diffusion)
   Nitrous oxide [periplasm] <-> Nitrous oxide [cytosol]
   Genes: none (spontaneous)

48. FMNH2-dependent monooxygenase (methanesulfonate), EC 1.14.14.34, 1.14.14.5, 1.14.14.
   O2 + Reduced FMN + Methanesulfonate -> H+ + Formaldehyde + Sulfite + H2O + FMN  (cytosol)
   Genes: ssuD

49. Aerobactin reductase
   FADH2 + 2 Aerobactin -> 2 H+ + 2 Fe2+ + FAD + 2 Aerobactin minus Fe3  (cytosol)

50. Aerobactin secretion (to periplasm)
   H+ [periplasm] + Aerobactin minus Fe3 [cytosol] -> H+ [cytosol] + Aerobactin minus Fe3 [periplasm]

51. Aerobactin reductase
   Reduced FMN + 2 Aerobactin -> 2 H+ + 2 Fe2+ + FMN + 2 Aerobactin minus Fe3  (cytosol)

52. Aerobactin reductase
   Reduced riboflavin + 2 Aerobactin -> 2 H+ + 2 Fe2+ + Riboflavin + 2 Aerobactin minus Fe3  (cytosol)

53. Aerobactin Fe-loading reaction (spontaneous)
   Aerobactin minus Fe3 + Iron (Fe3+) -> Aerobactin  (extracellular space)
   Genes: none (spontaneous)

54. Silver transport out via proton antiport
   H+ [extracellular space] + Silver [cytosol] -> H+ [cytosol] + Silver [extracellular space]
   Genes: cusC and cusB and cusF and cusA

55. Coprogen(Fe(III)) reductase
   FADH2 + 2 Coprogen -> 2 H+ + 2 Fe2+ + 2 Coprogen unloaded (no Fe(III)) + FAD  (cytosol)

56. Coprogen unloaded secretion
   H+ [periplasm] + Coprogen unloaded (no Fe(III)) [cytosol] -> H+ [cytosol] + Coprogen unloaded (no Fe(III)) [periplasm]

57. Coprogen unloaded secretion (extracellular)
   H+ [periplasm] + Coprogen unloaded (no Fe(III)) [periplasm] -> Coprogen unloaded (no Fe(III)) [extracellular space] + H+ [cytosol]

58. Coprogen Fe-loading reaction (spontaneaous)
   Coprogen unloaded (no Fe(III)) + Iron (Fe3+) -> Coprogen  (extracellular space)
   Genes: none (spontaneous)

59. Coprogen(Fe(III)) reductase
   2 Coprogen + Reduced FMN -> 2 H+ + 2 Fe2+ + 2 Coprogen unloaded (no Fe(III)) + FMN  (cytosol)

60. Coprogen(Fe(III)) reductase
   2 Coprogen + Reduced riboflavin -> 2 H+ + 2 Fe2+ + 2 Coprogen unloaded (no Fe(III)) + Riboflavin  (cytosol)

61. Tungstate transport via ABC system (periplasm), EC 3.6.3.55
   ATP [cytosol] + Tungstate [periplasm] + H2O [cytosol] -> H+ [cytosol] + ADP [cytosol] + Phosphate [cytosol] + Tungstate [cytosol]
   Genes: modB and modC and modA

62. Molybdate transport via ABC system (periplasm), EC 3.6.3.29
   ATP [cytosol] + Molybdate [periplasm] + H2O [cytosol] -> H+ [cytosol] + ADP [cytosol] + Phosphate [cytosol] + Molybdate [cytosol]
   Genes: (modB and modC and modA) or (cysA and cysW and cysU and sbp) or (cysP and cysA and cysW and cysU)

63. Sodium proton antiporter (H:NA is 1.5) (periplasm)
   3 H+ [periplasm] + 2 Sodium [cytosol] -> 3 H+ [cytosol] + 2 Sodium [periplasm]
   Genes: nhaB

64. Sodium proton antiporter (H:NA is 2) (periplasm)
   2 H+ [periplasm] + Sodium [cytosol] -> 2 H+ [cytosol] + Sodium [periplasm]
   Genes: nhaA

65. Ammonia reversible transport (periplasm)
   Ammonium [periplasm] <-> Ammonium [cytosol]
   Genes: amtB (can also be spontaneous)

66. Phosphate transport via ABC system (uptake, periplasm), EC 3.6.3.27
   ATP [cytosol] + H2O [cytosol] + Phosphate [periplasm] -> H+ [cytosol] + ADP [cytosol] + 2 Phosphate [cytosol]
   Genes: pstB and pstC and pstS and pstA

67. Magnesium (Mg+2) ABC transporter (ubtake, periplasm), EC 3.6.3.2
   ATP [cytosol] + Magnesium [periplasm] + H2O [cytosol] -> H+ [cytosol] + Magnesium [cytosol] + ADP [cytosol] + Phosphate [cytosol]
   Genes: mgtA

68. Magnesium (Mg+2) transport in/out via proton antiport (periplasm)
   2 H+ [cytosol] + Magnesium [periplasm] <-> 2 H+ [periplasm] + Magnesium [cytosol]

69. Ferric-dicitrate transport via ABC system (periplasm)
   ATP [cytosol] + H2O [cytosol] + Fe(III)hydroxamate [periplasm] -> H+ [cytosol] + ADP [cytosol] + Phosphate [cytosol] + Fe(III)hydroxamate [cytosol]
   Genes: fhuC and fhuD and fhuB

70. Fe(III)hydroxamate reductase
   Reduced FMN + 2 Fe(III)hydroxamate -> 2 H+ + 2 Fe(III)hydoxamate, unloaded + 2 Fe2+ + FMN  (cytosol)

71. Fe(III)hydroxamate unloaded secretion
   H+ [periplasm] + Fe(III)hydoxamate, unloaded [cytosol] -> H+ [cytosol] + Fe(III)hydoxamate, unloaded [periplasm]

72. Fe(III)hydroxamate unloaded secretion (extracellular)
   H+ [periplasm] + Fe(III)hydoxamate, unloaded [periplasm] -> H+ [cytosol] + Fe(III)hydoxamate, unloaded [extracellular space]

73. Fe(III) hydroxamate Fe-loading reaction (spontaneaous)
   Iron (Fe3+) + Fe(III)hydoxamate, unloaded -> Fe(III)hydroxamate  (extracellular space)
   Genes: none (spontaneous)

74. Fe(III)hydroxamate reductase
   2 Fe(III)hydroxamate + Reduced riboflavin -> 2 H+ + 2 Fe(III)hydoxamate, unloaded + 2 Fe2+ + Riboflavin  (cytosol)

75. Fe(III)hydroxamate reductase
   FADH2 + 2 Fe(III)hydroxamate -> 2 H+ + 2 Fe(III)hydoxamate, unloaded + 2 Fe2+ + FAD  (cytosol)

76. SO2 transport via diffusion (periplasm)
   Sulfur dioxide [periplasm] <-> Sulfur dioxide [cytosol]
   Genes: none (spontaneous)

77. Sodium transport out via proton antiport (cytoplasm to periplasm)
   H+ [periplasm] + Sodium [cytosol] -> H+ [cytosol] + Sodium [periplasm]
   Genes: mdfA or chaA

78. Mercury (Hg+2) transport out via proton antiport (periplasm)
   H+ [periplasm] + Mercury charged 2 [cytosol] -> H+ [cytosol] + Mercury charged 2 [periplasm]
   Genes: fieF

79. Sulfate transport in via proton symport (periplasm to cytoplasm)
   H+ [periplasm] + Sulfate [periplasm] -> H+ [cytosol] + Sulfate [cytosol]
   Genes: cysZ

80. Calcium / sodium antiporter (1:1)
   Sodium [periplasm] + Calcium [cytosol] <-> Calcium [periplasm] + Sodium [cytosol]
   Genes: yrbG

81. Calcium (Ca+2) transport out via proton antiport (periplasm)
   H+ [periplasm] + Calcium [cytosol] -> H+ [cytosol] + Calcium [periplasm]
   Genes: chaA

82. Magnesium (+2) transport in via diffusion
   Magnesium [periplasm] -> Magnesium [cytosol]
   Genes: corA

83. Chloride transport out via proton antiport (2:1) (periplasm)
   H+ [cytosol] + 2 Chloride [periplasm] -> H+ [periplasm] + 2 Chloride [cytosol]
   Genes: clcA

84. Selenatenate transport via ABC system (periplasm)
   ATP [cytosol] + Selenate [periplasm] + H2O [cytosol] -> H+ [cytosol] + ADP [cytosol] + Phosphate [cytosol] + Selenate [cytosol]
   Genes: (cysW and cysA and cysP and cysU) or (cysW and cysA and sbp and cysU)

85. Selenate reductase
   Menaquinol 8 + Selenate -> Selenite + H2O + Menaquinone 8  (cytosol)
   Genes: ynfG and ynfH and ynfF and ynfE

86. Selenate glutathione reductase
   2 H+ + 4 Reduced glutathione + Selenite -> Selenodiglutathione + 3 H2O + Oxidized glutathione  (cytosol)

87. Selenate glutathione reductase II
   H+ + Selenodiglutathione + NADPH -> Reduced glutathione + NADP+ + Glutathiolselenolate  (cytosol)

88. Selenate glutathione reductase III
   Glutathiolselenolate + NADPH -> Reduced glutathione + NADP+ + Selenide  (cytosol)

89. Arsenate reductase, EC 1.20.4.1
   2 Reduced glutathione + Arsenate -> Arsenite + H2O + Oxidized glutathione  (cytosol)
   Genes: grxB and arsC

90. 23dhbsz3 Fe III transport via ABC system periplasm
   ATP [cytosol] + H2O [cytosol] + 2-3-dihydroxybenzoylserine trimer-Fe-III [periplasm] -> H+ [cytosol] + ADP [cytosol] + Phosphate [cytosol] + 2-3-dihydroxybenzoylserine trimer-Fe-III [cytosol]
   Genes: fepC and fepG and fepD and fepB

91. Dicitrate Fe(III) binding (spontaneous)
   2 Citrate + Iron (Fe3+) -> Fe(III)dicitrate  (extracellular space)
   Genes: none (spontaneous)

92. Phosphate reversible transport via symport (periplasm)
   H+ [periplasm] + Phosphate [periplasm] -> H+ [cytosol] + Phosphate [cytosol]
   Genes: pitA or pitB

93. Chloride ion transport in via diffusion (periplasm)
   Chloride [periplasm] -> Chloride [cytosol]
   Genes: clcB

94. Phosphate export via facillated diffusion (periplasm)
   Phosphate [cytosol] -> Phosphate [periplasm]
   Genes: yjbB

95. Selenite ABC transporter (periplasm)
   Selenite [periplasm] + ATP [cytosol] + H2O [cytosol] -> H+ [cytosol] + ADP [cytosol] + Phosphate [cytosol] + Selenite [cytosol]
   Genes: (cysW and cysA and cysP and cysU) or (cysW and cysA and sbp and cysU)

96. Ferric-dicitrate reductase via nadph
   2 Fe(III)dicitrate + NADPH -> H+ + 2 Fe2+ + NADP+ + 4 Citrate  (cytosol)
   Genes: nfeF

97. Aminoalkylphosphonate N-acetyltransferase
   Acetyl-CoA + Aminomethylphosphonate -> 2-N-acetamidomethylphosphonate + CoA  (cytosol)
   Genes: phnO

98. Potassium transport in via proton symport (periplasm)
   H+ [periplasm] + Potassium [periplasm] -> H+ [cytosol] + Potassium [cytosol]
   Genes: (trkH and sapD and trkA) or kch or (sapD and trkG and trkA) or kup

99. Potassium transport out via proton antiport (periplasm)
   H+ [periplasm] + Potassium [cytosol] -> H+ [cytosol] + Potassium [periplasm]
   Genes: kefB or kefC or chaA or mdfA

100. Potassium ABC transporter (periplasm), EC 3.6.3.10, 3.6.3.12
   ATP [cytosol] + H2O [cytosol] + Potassium [periplasm] -> H+ [cytosol] + ADP [cytosol] + Phosphate [cytosol] + Potassium [cytosol]
   Genes: (kdpA and kdpB and kdpC) or (kdpA and kdpC and kdpB and kdpF)

101. Cadmium (Cd+2) transport out via proton antiport (periplasm)
   Cadmium [cytosol] + H+ [periplasm] -> H+ [cytosol] + Cadmium [periplasm]
   Genes: fieF or zitB

102. Cadmium (+2) transport in via permease (no H+)
   Cadmium [periplasm] -> Cadmium [cytosol]
   Genes: zupT

103. Cadmium (Cd+2) ABC transporter (periplasm), EC 3.6.3.3, 3.6.3.46
   Cadmium [cytosol] + ATP [cytosol] + H2O [cytosol] -> H+ [cytosol] + ADP [cytosol] + Cadmium [periplasm] + Phosphate [cytosol]
   Genes: zntA

104. Zinc (Zn+2) transport via ABC system (periplasm), EC 3.6.3.5
   Zinc [periplasm] + ATP [cytosol] + H2O [cytosol] -> H+ [cytosol] + ADP [cytosol] + Phosphate [cytosol] + Zinc [cytosol]
   Genes: znuB and znuC and znuA

105. Zinc (Zn+2) ABC transporter, efflux (periplasm), EC 3.6.3.5
   Zinc [cytosol] + ATP [cytosol] + H2O [cytosol] -> H+ [cytosol] + ADP [cytosol] + Phosphate [cytosol] + Zinc [periplasm]
   Genes: zntA

106. Zinc transport in via permease (no H+)
   Zinc [periplasm] -> Zinc [cytosol]
   Genes: zupT

107. Zinc (Zn+2) transport out via proton antiport (periplasm)
   H+ [periplasm] + Zinc [cytosol] -> H+ [cytosol] + Zinc [periplasm]
   Genes: fieF or zitB

108. Nickel transport via ABC system (uptake, periplasm), EC 3.6.3.24
   ATP [cytosol] + H2O [cytosol] + Nickel [periplasm] -> H+ [cytosol] + Nickel [cytosol] + ADP [cytosol] + Phosphate [cytosol]
   Genes: (nikE and nikA and nikD and nikB and nikC) or mgtA

109. Nickle (Ni+2) ABC transporter (periplasm), EC 3.6.3.24
   Nickel [cytosol] + ATP [cytosol] + H2O [cytosol] -> H+ [cytosol] + ADP [cytosol] + Phosphate [cytosol] + Nickel [periplasm]
   Genes: zntA

110. Nickel (+2) transport in via permease (no H+)
   Nickel [periplasm] -> Nickel [cytosol]
   Genes: corA

111. Nickle (Ni+2) transport out via proton antiport (periplasm)
   Nickel [cytosol] + H+ [periplasm] -> H+ [cytosol] + Nickel [periplasm]
   Genes: fieF or zitB

112. Nitrite transport in via proton symport, reversible (periplasm)
   H+ [periplasm] + Nitrite [periplasm] <-> H+ [cytosol] + Nitrite [cytosol]
   Genes: narK or nirC

113. Nitrate transport in via nitrite antiport (periplasm)
   Nitrate [periplasm] + Nitrite [cytosol] -> Nitrite [periplasm] + Nitrate [cytosol]
   Genes: narK or narU

114. Cobalt (Co+2) ABC transporter (periplasm)
   ATP [cytosol] + Co2+ [cytosol] + H2O [cytosol] -> H+ [cytosol] + ADP [cytosol] + Phosphate [cytosol] + Co2+ [periplasm]
   Genes: zntA

115. Cobalt transport in via permease (no H+)
   Co2+ [periplasm] -> Co2+ [cytosol]
   Genes: zupT or corA

116. Cobalt (Co+2) transport out via proton antiport (periplasm)
   H+ [periplasm] + Co2+ [cytosol] -> H+ [cytosol] + Co2+ [periplasm]
   Genes: zitB or fieF

117. Manganese transport in via permease (no H+)
   Manganese [periplasm] -> Manganese [cytosol]
   Genes: zupT

118. Manganese (Mn+2) transport out via proton antiport (periplasm)
   Manganese [cytosol] + H+ [periplasm] -> H+ [cytosol] + Manganese [periplasm]
   Genes: fieF or zitB

Genes: cysW, cysU, cysA, cysP, modB, modC, modA, sbp, trkH, sapD, trkA, kch, trkG, kup, ssuD, fhuD, fhuB, fhuC, fepG, fepB, fepD, fepC, fecE, fecD, fecC, fecB, feoB, fes, tolC, pspE, copA, zntA, cueO, bfr, fhuF, cusC, cusB, cusF, cusA, fieF, zitB, znuB, znuC, znuA, mntH, nikE, nikA, nikD, nikB, nikC, mgtA, kdpA, kdpB, kdpC, kdpF, nhaB, nhaA, amtB, narK, nirC, narU, pstB, pstC, pstS, pstA, grxB, arsC, kefB, kefC, chaA, mdfA, cysZ, zupT, corA, yrbG, clcA, ynfG, ynfH, ynfF, ynfE, nfeF, pitA, pitB, clcB, yjbB, phnO

Subsystem: Inorganic Ion Transport and Metabolism